Path2Models BMID000000140740: Reactions with no subsystem (part 1 of 7)
Organism: Burkholderia mallei (strain NCTC 10229)
913 reactions and 729 genes.

1. Cystathionine L-homocysteine-lyase (deaminating), EC 4.4.1.8
   H2O + cystathionine ⇌ homocysteine zwitterion + NH4(+) + pyruvate  (intracellular)
   Genes: BMA10229_A0093
   KEGG R01285

2. D-alanine:oxygen oxidoreductase (deaminating), EC 1.4.3.19, 1.4.3.3
   NH4(+) + hydrogen peroxide + pyruvate ⇌ D-alanine zwitterion + H2O + dioxygen  (intracellular)
   Genes: MetaCyc_GJI8_1773_MONOMER
   KEGG R05861

3. D-Ala-D-Ala dipeptidase, EC 3.4.13.22, 3.4.17.14
   H2O + D-alanyl-D-alanine ⇌ 2 D-alanine zwitterion  (intracellular)
   Genes: MetaCyc_GJI8_3925_MONOMER
   KEGG R07651

4. UDP-N-acetylmuramoyl-L-alanyl-D-glutamyl-6-carboxy-L-lysyl-D-alanyl-D-alanine carboxypeptidase, EC 3.4.17.8
   D-alanine zwitterion + UDP-N-acetylmuramoyl-L-alanyl-D-glutamyl-meso-2,6-diaminoheptanedioate-D-alanine(4-) ⇌ UDP-N-acetylmuramoyl-L-alanyl-D-glutamyl-6-carboxy-L-lysyl-D-alanyl-D-alanine + H2O  (intracellular)
   Genes: MetaCyc_GJI8_3752_MONOMER or MetaCyc_GJI8_1369_MONOMER or MetaCyc_GJI8_1719_MONOMER or MetaCyc_GJI8_3045_MONOMER
   KEGG R08850

5. MNXR62269_i, EC 2.7.8.-
   UDP-N-acetylmuramoyl-L-alanyl-D-glutamyl-6-carboxy-L-lysyl-D-alanyl-D-alanine + trans,octacis-decaprenyl phosphate ⇌ N-acetylmuramoyl-pentapeptide-diphospho-decaprenol + UMP(2-)  (intracellular)
   Genes: MetaCyc_GJI8_1334_MONOMER

6. MNXR62270_i, EC 2.4.1.227
   H(+) + N-acetylglucosamine--N-acetylmuramyl-(pentapeptide) pyrophosphoryl-decaprenol + UDP ⇌ N-acetylmuramoyl-pentapeptide-diphospho-decaprenol + UDP-N-acetyl-alpha-D-glucosamine(2-)  (intracellular)
   Genes: MetaCyc_GJI8_1331_MONOMER

7. MNXR62354_i, EC 2.4.1.227
   H(+) + N-acetylmuramoyl-L-alanyl-D-glutamyl-L-lysyl-D-alanine-diphosphoundecaprenyl-N-acetylglucosamine + UDP ⇌ N-acetylmuramoyl-L-alanyl-γ-D-glutamyl-L-lysyl- D-alanyl-diphosphoundecaprenol + UDP-N-acetyl-alpha-D-glucosamine(2-)  (intracellular)
   Genes: MetaCyc_GJI8_1331_MONOMER

8. MNXR37391_i, EC 2.7.8.13
   ditrans,octacis-undecaprenyl phosphate + UDP-N-acetylmuramoyl-L-alanyl-γ-D-glutamyl-L-lysyl-D-alanine ⇌ N-acetylmuramoyl-L-alanyl-γ-D-glutamyl-L-lysyl- D-alanyl-diphosphoundecaprenol + UMP(2-)  (intracellular)
   Genes: MetaCyc_GJI8_1334_MONOMER

9. MNXR36198_i, EC 2.7.8.13
   UDP-N-acetylmuramoyl-L-alanyl-gamma-D-glutamyl-L-lysyl-D-alanyl-D-alanine(3-) + ditrans,octacis-undecaprenyl phosphate ⇌ undecaprenyldiphosphonato-N-acetylmuramoyl-L-alanyl-D-gamma-glutamyl-L-lysyl-D-alanyl-D-alanine + UMP(2-)  (intracellular)
   Genes: MetaCyc_GJI8_1334_MONOMER

10. MNXR38095_i, EC 2.3.1.129
   UDP-N-acetyl-alpha-D-glucosamine(2-) + an (3R)-3-hydroxymyristoyl-[acp] ⇌ UDP-3-O-[(3R)-3-hydroxytetradecanoyl]-N-acetyl-alpha-D-glucosamine + holo-[acyl-carrier protein]  (intracellular)
   Genes: MetaCyc_GJI8_3267_MONOMER

11. MNXR37887_i, EC 3.1.2.14
   H2O + a palmitoyl-[acp] ⇌ H(+) + palmitate + holo-[acyl-carrier protein]  (intracellular)

12. MNXR37888_i, EC 3.1.2.14
   H2O + a palmitoleoyl-[acp] ⇌ H(+) + holo-[acyl-carrier protein] + palmitoleate  (intracellular)

13. MNXR62017_i, EC 2.3.1.39
   H(+) + holo-[acyl-carrier protein] + malonyl-CoA ⇌ CoA + a malonyl-[acp]  (intracellular)
   Genes: MetaCyc_GJI8_234_MONOMER or MetaCyc_GJI8_1584_MONOMER or MetaCyc_GJI8_2803_MONOMER or MetaCyc_GJI8_3373_MONOMER or MetaCyc_GJI8_3546_MONOMER or MetaCyc_GJI8_3859_MONOMER or MetaCyc_GJI8_5561_MONOMER

14. MNXR37931_i
   a cis-Δ3-decenoyl-[acp] + a malonyl-[acp] ⇌ a 3-oxo-cis-Δ5-dodecenoyl-[acp] + CO(2) + holo-[acyl-carrier protein]  (intracellular)

15. MNXR24130_i, EC 1.1.1.100
   H(+) + a 3-oxo-cis-Δ5-dodecenoyl-[acp] + NADPH ⇌ a 3R-hydroxy cis Δ5-dodecenoyl-[acp] + NADP(+)  (intracellular)
   Genes: MetaCyc_GJI8_2804_MONOMER or MetaCyc_GJI8_3005_MONOMER

16. MNXR24131_i, EC 4.2.1.59
   a trans-Δ3-cis-Δ5-dodecenoyl-[acp] + H2O ⇌ a 3R-hydroxy cis Δ5-dodecenoyl-[acp]  (intracellular)

17. squalene synthase, EC 2.5.1.21
   H(+) + 2 Farnesyl diphosphate + NADPH ⇌ 2 diphosphate(3-) + squalene + NADP(+)  (intracellular)
   Genes: BMA10229_1133 or MetaCyc_GJI8_4540_MONOMER
   KEGG R06223

18. MNXR27544_i, EC 1.14.13.84
   H2O + 4-hydroxyphenylacetate + NADP(+) ⇌ 4'-hydroxyacetophenone + dioxygen + NADPH  (intracellular)
   Genes: MetaCyc_GJI8_3966_MONOMER

19. sarcosine:oxygen oxidoreductase (deaminating), EC 1.4.3.19
   H2O + sarcosine + dioxygen ⇌ hydrogen peroxide + methylammonium + glyoxylate  (intracellular)
   Genes: MetaCyc_GJI8_3570_MONOMER or MetaCyc_GJI8_1773_MONOMER
   KEGG R05862

20. MNXR62931_i, EC 1.4.3.19
   H(+) + 2-iminoacetate + H2O ⇌ NH4(+) + glyoxylate  (intracellular)

21. MNXR23967_i
   H2O + ammoniodiacetate ⇌ 2 H(+) + glycine + glyoxylate  (intracellular)

22. nitrilotriacetate,FMNH2:oxygen oxidoreductase (glyoxylate-forming), EC 1.14.14.10
   H2O + ammoniodiacetate + flavin mononucleotide + glyoxylate ⇌ FMNH2 + dioxygen + nitrilotriacetate  (intracellular)
   Genes: MetaCyc_GJI8_5298_MONOMER
   KEGG R09798

23. MNXR23444_i, EC 1.14.99.40
   H(+) + NADH(2-) + FMNH2 + dioxygen ⇌ 5,6-dimethylbenzimidazole + D-erythrose 4-phosphate(2-) + unknown + NAD(+)  (intracellular)
   Genes: MetaCyc_GJI8_2694_MONOMER

24. 2-Propyn-1-al:NAD+ oxidoreductase, EC 1.2.1.3
   H2O + prop-2-ynal + NAD(+) ⇌ 2 H(+) + NADH(2-) + propynoate  (intracellular)
   Genes: BMA10229_0587 or BMA10229_0678 or BMA10229_2162 or BMA10229_A0102 or BMA10229_A1552 or BMA10229_A3006
   KEGG R02940

25. pyruvate:NAD+ 2-oxidoreductase (CoA-acetylating), EC 1.2.1.-, 1.2.1.51, 1.2.4.1, 1.8.1.4, 2.3.1.12
   CoA + pyruvate + NAD(+) ⇌ NADH(2-) + CO(2) + acetyl-CoA(4-)  (intracellular)
   Genes: BMA10229_1319 or BMA10229_1842 or BMA10229_A0164 or BMA10229_A3090 or BMA10229_A3091 or BMA10229_A3092 or MetaCyc_GJI8_5342_MONOMER
   KEGG R00209

26. Acetyl-CoA:carbon-dioxide ligase (ADP-forming), EC 6.4.1.2
   acetyl-CoA(4-) + Carboxybiotin-carboxyl-carrier protein ⇌ malonyl-CoA(5-) + Holo-[carboxylase]  (intracellular)
   Genes: BMA10229_1181 or BMA10229_1861 or BMA10229_A1281 or BMA10229_A1282 or BMA10229_A3158
   KEGG R04386

27. biotin-carboxyl-carrier-protein:carbon-dioxide ligase (ADP-forming), EC 6.3.4.14
   ATP + bicarbonate + Holo-[carboxylase] ⇌ Carboxybiotin-carboxyl-carrier protein + ADP + phosphate  (intracellular)
   Genes: BMA10229_1181 or BMA10229_A1282 or BMA10229_1861 or BMA10229_A1281 or BMA10229_A3158
   KEGG R04385

28. MNXR61944_i, EC 2.3.1.86
   H(+) + NADH(2-) + acetyl-CoA(4-) + NADPH + malonyl-CoA ⇌ CoA + CO(2) + acyl-CoA + NADP(+) + NAD(+)  (intracellular)
   Genes: MetaCyc_GJI8_234_MONOMER or MetaCyc_GJI8_1584_MONOMER or MetaCyc_GJI8_3373_MONOMER or MetaCyc_GJI8_3546_MONOMER

29. Acyl-CoA hydrolase, EC 3.1.2.18, 3.1.2.19, 3.1.2.20
   H2O + acyl-CoA ⇌ H(+) + CoA + fatty acid anion  (intracellular)
   Genes: MetaCyc_GJI8_3360_MONOMER
   KEGG R00383

30. aldehyde:NADP+ oxidoreductase, EC 1.2.1.4, 1.2.1.5
   H2O + aldehyde + NADP(+) ⇌ 2 H(+) + NADPH + fatty acid anion  (intracellular)
   Genes: MetaCyc_GJI8_4244_MONOMER or MetaCyc_GJI8_4339_MONOMER or MetaCyc_GJI8_4877_MONOMER or MetaCyc_GJI8_4995_MONOMER or MetaCyc_GJI8_5598_MONOMER or MetaCyc_GJI8_1552_MONOMER or MetaCyc_GJI8_2481_MONOMER or MetaCyc_GJI8_3006_MONOMER
   KEGG R00634

31. Carboxylic-ester hydrolase, EC 3.1.1.1
   H(+) + fatty acid anion + a primary alcohol ⇌ carboxylic ester + H2O  (intracellular)
   Genes: MetaCyc_GJI8_4959_MONOMER or MetaCyc_GJI8_5549_MONOMER or MetaCyc_GJI8_272_MONOMER
   KEGG R00630

32. N-Acyl-D-amino acid amidohydrolase, EC 3.5.1.81
   H2O + a N-acyl-D-amino acid ⇌ fatty acid anion + a D-amino acid  (intracellular)
   Genes: MetaCyc_GJI8_2309_MONOMER
   KEGG R02192

33. Monocarboxylic acid amide amidohydrolase, EC 3.5.1.4
   H2O + monocarboxylic acid amide ⇌ H(+) + NH4(+) + fatty acid anion  (intracellular)
   Genes: MetaCyc_GJI8_4048_MONOMER or MetaCyc_GJI8_768_MONOMER or MetaCyc_GJI8_975_MONOMER or MetaCyc_GJI8_3986_MONOMER or MetaCyc_GJI8_4776_MONOMER
   KEGG R03909

34. 1,2-Diacyl-sn-glycerol acylhydrolase, EC 3.1.1.-, 3.1.1.3
   H2O + 1,2-diacyl-sn-glycerol ⇌ H(+) + 2-acylglycerol + fatty acid anion  (intracellular)
   KEGG R02688

35. MNXR63184_i
   2-acylglycerol ⇌ a monoacylglycerol  (intracellular)

36. Acyl phosphate phosphohydrolase, EC 3.6.1.7
   H(+) + fatty acid anion + phosphate ⇌ acyl monophosphate + H2O  (intracellular)
   Genes: MetaCyc_GJI8_4668_MONOMER
   KEGG R00539

37. MNXR63220_i, EC 1.2.1.3
   H2O + fatty aldehyde + NAD(+) ⇌ H(+) + NADH(2-) + fatty acid anion  (intracellular)
   Genes: MetaCyc_GJI8_102_MONOMER or MetaCyc_GJI8_3995_MONOMER or MetaCyc_GJI8_5568_MONOMER

38. 2-Oxoglutarate dehydrogenase complex, EC 1.2.1.52, 1.2.4.2, 1.8.1.4, 2.3.1.61
   CoA + 2-oxoglutarate + NAD(+) ⇌ NADH(2-) + CO(2) + succinyl-CoA(5-)  (intracellular)
   Genes: BMA10229_1319 or BMA10229_A0164 or BMA10229_A0165 or BMA10229_A0166 or BMA10229_A3092
   KEGG R08549

39. 3-methyl-2-oxobutanoate:[dihydrolipoyllysine-residue (2-methylpropanoyl)transferase] lipoyllysine 2-oxidoreductase (decarboxylating, acceptor-2-methylpropanoylating), EC 1.2.4.4
   H(+) + 3-methyl-2-oxobutanoate + Enzyme N6-(lipoyl)lysine ⇌ CO(2) + [Dihydrolipoyllysine-residue (2-methylpropanoyl)transferase] S-(2-methylpropanoyl)dihydrolipoyllysine  (intracellular)
   Genes: BMA10229_1321 or BMA10229_1322
   KEGG R01701

40. (S)-3-Methyl-2-oxopentanoate:[dihydrolipoyllysine-residue (2-methylpropanoyl)transferase] lipoyllysine 2-oxidoreductase (decarboxylating, acceptor-2-methylpropanoylating), EC 1.2.4.4
   H(+) + (S)-3-methyl-2-oxovalerate + Enzyme N6-(lipoyl)lysine ⇌ CO(2) + [Dihydrolipoyllysine-residue (2-methylpropanoyl)transferase] S-(2-methylbutanoyl)dihydrolipoyllysine  (intracellular)
   Genes: BMA10229_1321 or BMA10229_1322
   KEGG R04225

41. 4-methyl-2-oxopentanoate:[dihydrolipoyllysine-residue (2-methylpropanoyl)transferase] lipoyllysine 2-oxidoreductase (decarboxylating, acceptor-2-methylpropanoylating), EC 1.2.4.4
   H(+) + 4-methyl-2-oxopentanoate + Enzyme N6-(lipoyl)lysine ⇌ CO(2) + [Dihydrolipoyllysine-residue (2-methylpropanoyl)transferase] S-(3-methylbutanoyl)dihydrolipoyllysine  (intracellular)
   Genes: BMA10229_1321 or BMA10229_1322
   KEGG R01702

42. 2-oxoglutarate:[dihydrolipoyllysine-residue succinyltransferase]-lipoyllysine 2-oxidoreductase (decarboxylating, acceptor-succinylating), EC 1.2.4.2
   2 H(+) + 2-oxoglutarate + Enzyme N6-(lipoyl)lysine ⇌ CO(2) + [Dihydrolipoyllysine-residue succinyltransferase] S-succinyldihydrolipoyllysine  (intracellular)
   Genes: BMA10229_1319 or BMA10229_A0164 or BMA10229_A0165 or BMA10229_A0166 or BMA10229_A3092
   KEGG R01700

43. R09094
   H(+) + formate ⇌ CO(2) + H2  (intracellular)
   Genes: BMA10229_1897 or BMA10229_1898 or BMA10229_1899 or BMA10229_1900 or BMA10229_1901 or BMA10229_A0965 or BMA10229_A0966 or BMA10229_A0967
   KEGG R09094

44. RXN-13158.c, EC 1.1.1.85
   NAD(+) + (2R,3S)-3-isopropylmalate(2-) ⇌ NADH(2-) + CO(2) + 4-methyl-2-oxopentanoate  (intracellular)
   Genes: BMA10229_1852 or MetaCyc_GJI8_5259_MONOMER
   KEGG R10052

45. MNXR61998_i, EC 1.2.4.4
   H(+) + 4-methyl-2-oxopentanoate + an [apo BCAA dehydrogenase E2 protein] N6-lipoyl-L-lysine ⇌ a [apo BCAA dehydrogenase E2 protein] N6-S-[3-methylbutanoyl]dihydrolipoyl-L-lysine + CO(2)  (intracellular)
   Genes: MetaCyc_GJI8_4729_MONOMER

46. MNXR23978_i, EC 4.1.1.87
   H(+) + a malonate decarboxylase (malonyl form) ⇌ CO(2) + a malonate decarboxylase (acetyl form)  (intracellular)
   Genes: MetaCyc_GJI8_611_MONOMER or MetaCyc_GJI8_612_MONOMER or MetaCyc_GJI8_613_MONOMER or MetaCyc_GJI8_614_MONOMER

47. MNXR23977_i, EC 2.3.1.187
   malonate(2-) + a malonate decarboxylase (acetyl form) ⇌ acetate + a malonate decarboxylase (malonyl form)  (intracellular)

48. MNXR63809_i, EC 2.3.1.-
   holo-[acyl-carrier protein] + malonyl-CoA ⇌ CoA + a malonate decarboxylase (malonyl form)  (intracellular)

49. citrate oxaloacetate-lyase (forming acetate from the pro-S carboxymethyl group of citrate), EC 4.1.3.6
   citrate ⇌ acetate + oxaloacetate  (intracellular)
   Genes: BMA10229_1254 or BMA10229_1826 or BMA10229_1932 or BMA10229_1834 or MetaCyc_GJI8_4661_MONOMER or MetaCyc_GJI8_5339_MONOMER or MetaCyc_GJI8_2288_MONOMER
   KEGG R00362

50. O3-acetyl-L-serine:thiosulfate 2-amino-2-carboxyethyltransferase (reducing, L-cysteine-forming), EC 2.5.1.47, 2.5.1.49, 4.2.99.8
   H(+) + thioredoxin + trioxidosulfanidosulfate(1-) + O-acetyl-L-serine zwitterion ⇌ thioredoxin disulfide + acetate + L-cysteine zwitterion + HSO(3)(-)  (intracellular)
   Genes: BMA10229_A0938 or BMA10229_A3191 or BMA10229_1189
   KEGG R04859

51. malonate carboxy-lyase (biotin-independent/biotin-dependent), EC 4.1.1.88, 4.1.1.89
   H(+) + malonate(2-) ⇌ CO(2) + acetate  (intracellular)
   Genes: MetaCyc_GJI8_611_MONOMER or MetaCyc_GJI8_612_MONOMER or MetaCyc_GJI8_613_MONOMER or MetaCyc_GJI8_614_MONOMER
   KEGG R09483

52. MNXR20229_i, EC 2.8.3.10
   citrate + a [citrate-lyase] (acetyl form) ⇌ a [citrate-lyase] (citryl form) + acetate  (intracellular)
   Genes: MetaCyc_GJI8_4661_MONOMER or MetaCyc_GJI8_5339_MONOMER or MetaCyc_GJI8_2288_MONOMER

53. MNXR20228_i, EC 4.1.3.34
   oxaloacetate + a [citrate-lyase] (acetyl form) ⇌ a [citrate-lyase] (citryl form)  (intracellular)
   Genes: MetaCyc_GJI8_4661_MONOMER or MetaCyc_GJI8_5339_MONOMER or MetaCyc_GJI8_2288_MONOMER

54. MNXR62394_i, EC 1.2.5.1
   H2O + pyruvate + L-glutamine residue ⇌ CO(2) + an ubiquinol + acetate  (intracellular)
   Genes: MetaCyc_GJI8_5342_MONOMER

55. MNXR63906_i, EC 1.10.3.-
   4 H(+) + 2 H2O + 2 L-glutamine residue ⇌ 4 H(+) + 2 an ubiquinol + dioxygen  (intracellular)
   Genes: MetaCyc_GJI8_4534_MONOMER or MetaCyc_GJI8_4973_MONOMER or MetaCyc_GJI8_4975_MONOMER or MetaCyc_GJI8_1441_MONOMER or MetaCyc_GJI8_1442_MONOMER or MetaCyc_GJI8_2877_MONOMER or MetaCyc_GJI8_2880_MONOMER

56. MNXR62587_i, EC 1.10.3.10, 1.10.3.11
   5 H(+) + 2 H2O + 2 L-glutamine residue ⇌ 5 H(+) + 2 an ubiquinol + dioxygen  (intracellular)
   Genes: MetaCyc_GJI8_4534_MONOMER or MetaCyc_GJI8_4973_MONOMER or MetaCyc_GJI8_4975_MONOMER or MetaCyc_GJI8_1441_MONOMER or MetaCyc_GJI8_1442_MONOMER or MetaCyc_GJI8_2877_MONOMER or MetaCyc_GJI8_2880_MONOMER

57. MNXR63907_i, EC 1.10.3.10
   8 H(+) + 2 H2O + 2 L-glutamine residue ⇌ 8 H(+) + 2 an ubiquinol + dioxygen  (intracellular)
   Genes: MetaCyc_GJI8_4973_MONOMER or MetaCyc_GJI8_4974_MONOMER or MetaCyc_GJI8_4976_MONOMER or MetaCyc_GJI8_2876_MONOMER or MetaCyc_GJI8_2878_MONOMER or MetaCyc_GJI8_2880_MONOMER

58. MNXR61470_i, EC 1.5.5.1
   a reduced electron-transfer flavoprotein + L-glutamine residue ⇌ an ubiquinol + an oxidized electron-transfer flavoprotein  (intracellular)
   Genes: MetaCyc_GJI8_219_MONOMER

59. MNXR64189_i, EC 1.3.5.1
   succinate(2-) + L-glutamine residue ⇌ an ubiquinol + fumarate(2-)  (intracellular)
   Genes: MetaCyc_GJI8_5236_MONOMER or MetaCyc_GJI8_5238_MONOMER

60. MNXR63948_i, EC 1.3.5.2, 1.3.99.11
   (S)-dihydroorotate + L-glutamine residue ⇌ an ubiquinol + orotate  (intracellular)
   Genes: MetaCyc_GJI8_394_MONOMER

61. MNXR62271_i, EC 1.1.5.5
   ethanol + L-glutamine residue ⇌ an ubiquinol + acetaldehyde  (intracellular)
   Genes: MetaCyc_GJI8_3725_MONOMER or MetaCyc_GJI8_445_MONOMER or MetaCyc_GJI8_2188_MONOMER or MetaCyc_GJI8_2737_MONOMER

62. MNXR61961_i, EC 1.1.5.2
   beta-D-glucose + L-glutamine residue ⇌ an ubiquinol + D-glucono-1,5-lactone  (intracellular)

63. MNXR21696_i, EC 2.1.1.64
   H(+) + an ubiquinol + S-adenosyl-L-homocysteine ⇌ S-adenosyl-L-methionine + a demethylated ubiquinol  (intracellular)
   Genes: MetaCyc_GJI8_956_MONOMER

64. MNXR6043_i, EC 2.1.1.107
   S-adenosyl-L-homocysteine + precorrin-2(7-) ⇌ S-adenosyl-L-methionine + precorrin-1(8-)  (intracellular)
   Genes: MetaCyc_GJI8_2942_MONOMER or MetaCyc_GJI8_3001_MONOMER or MetaCyc_GJI8_3742_MONOMER

65. S-adenosyl-L-methionine:uroporphyrinogen-III C-methyltransferase, EC 2.1.1.107
   H(+) + S-adenosyl-L-homocysteine + precorrin-1(8-) ⇌ S-adenosyl-L-methionine + uroporphyrinogen III(8-)  (intracellular)
   Genes: MetaCyc_GJI8_2942_MONOMER or MetaCyc_GJI8_3001_MONOMER or MetaCyc_GJI8_3742_MONOMER
   KEGG R07237

66. MNXR5286_i, EC 2.1.1.107
   H(+) + 2 S-adenosyl-L-homocysteine + precorrin-2(7-) ⇌ 2 S-adenosyl-L-methionine + uroporphyrinogen III(8-)  (intracellular)
   Genes: MetaCyc_GJI8_2942_MONOMER or MetaCyc_GJI8_3001_MONOMER or MetaCyc_GJI8_3742_MONOMER

67. MNXR61903_i, EC 2.1.1.80
   S-adenosyl-L-methionine + peptidyl-glutamate ⇌ a protein-L-glutamate--O5-methyl-ester + S-adenosyl-L-homocysteine  (intracellular)
   Genes: MetaCyc_GJI8_1687_MONOMER

68. MNXR62022_i, EC 3.1.1.61
   methanol + peptidyl-glutamate ⇌ a protein-L-glutamate--O5-methyl-ester + H2O  (intracellular)
   Genes: MetaCyc_GJI8_1689_MONOMER or MetaCyc_GJI8_5007_MONOMER

69. R02961, EC 2.1.1.72
   H(+) + DNA-6-Methyl-Amino-Purines + S-adenosyl-L-homocysteine ⇌ DNA-Adenines + S-adenosyl-L-methionine  (intracellular)
   Genes: MetaCyc_GJI8_5266_MONOMER
   KEGG R02961

70. MNXR20781_i, EC 1.97.1.-
   S-adenosyl-L-methionine + an inactive ribonucleoside triphosphate reductase ⇌ an active ribonucleoside triphosphate reductase + 5'-deoxyadenosine + L-methionine zwitterion  (intracellular)
   Genes: MetaCyc_GJI8_2902_MONOMER

71. MNXR57577_i, EC 4.1.99.17
   3 H(+) + 5'-deoxyadenosine + formate + L-methionine zwitterion + 4-amino-2-methyl-5-phosphonatomethylpyrimidine(2-) + carbon monoxide ⇌ S-adenosyl-L-methionine + 5-amino-1-(5-phosphonato-D-ribosyl)imidazol-3-ium  (intracellular)
   Genes: MetaCyc_GJI8_670_MONOMER

72. MNXR9218_i, EC 2.1.1.195
   2 H(+) + S-adenosyl-L-homocysteine + cobalt-precorrin-6A ⇌ S-adenosyl-L-methionine + cobalt-precorrin-5B  (intracellular)
   Genes: MetaCyc_GJI8_261_MONOMER

73. MNXR9226_i, EC 3.7.1.12
   H2O + cobalt-precorrin-5A ⇌ H(+) + cobalt-precorrin-5B + acetaldehyde  (intracellular)

74. MNXR19333_i, EC 1.13.12.16
   nitroethane + dioxygen ⇌ nitrite + acetaldehyde + MNXM9214_i  (intracellular)
   Genes: MetaCyc_GJI8_103_MONOMER or MetaCyc_GJI8_1707_MONOMER or MetaCyc_GJI8_2896_MONOMER

75. pyruvate carboxy-lyase (acetaldehyde-forming), EC 4.1.1.1, 4.1.1.7, 4.1.1.72, 4.1.1.74, 4.1.1.82
   H(+) + pyruvate ⇌ CO(2) + acetaldehyde  (intracellular)
   Genes: MetaCyc_GJI8_5102_MONOMER or MetaCyc_GJI8_762_MONOMER
   KEGG R00224

76. MNXR1047_i, EC 1.11.1.6
   2 H2O + acetaldehyde ⇌ hydrogen peroxide + ethanol  (intracellular)
   Genes: MetaCyc_GJI8_1169_MONOMER or MetaCyc_GJI8_3874_MONOMER

77. MNXR23435_i, EC 3.1.3.1
   ethanol + phosphate ⇌ ethyl phosphate(2-) + H2O  (intracellular)
   Genes: MetaCyc_GJI8_2020_MONOMER or MetaCyc_GJI8_2021_MONOMER

78. MNXR37790_i
   a 3-oxo-petroslinoyl-[acp] + CO(2) + holo-[acyl-carrier protein] ⇌ a Δ4-hexadecenoyl-[acp] + a malonyl-[acp]  (intracellular)

79. MNXR36778_i, EC 2.3.1.179
   a 3-oxo-cis-vaccenoyl-[acp] + CO(2) + holo-[acyl-carrier protein] ⇌ a palmitoleoyl-[acp] + a malonyl-[acp]  (intracellular)

80. MNXR20971_i, EC 1.3.1.10
   H(+) + a trans-Δ3-cis-Δ9-hexadecenoyl-[acp] + NADPH ⇌ NADP(+) + a palmitoleoyl-[acp]  (intracellular)
   Genes: MetaCyc_GJI8_3203_MONOMER or MetaCyc_GJI8_3536_MONOMER

81. MNXR23894_i
   H(+) + a cis-vaccen-2-enoyl-[acp] + NADPH ⇌ a cis-vaccenoyl-[acp] + NADP(+)  (intracellular)

82. MNXR37890_i, EC 3.1.2.14
   H(+) + cis-vaccenate + holo-[acyl-carrier protein] ⇌ a cis-vaccenoyl-[acp] + H2O  (intracellular)

83. MNXR23861_i, EC 1.1.1.100
   H(+) + NADPH + an acetoacetyl-[acp] ⇌ NADP(+) + a (R)-3-hydroxybutanoyl-[acp]  (intracellular)
   Genes: MetaCyc_GJI8_234_MONOMER or MetaCyc_GJI8_1584_MONOMER or MetaCyc_GJI8_2804_MONOMER or MetaCyc_GJI8_3005_MONOMER or MetaCyc_GJI8_3373_MONOMER or MetaCyc_GJI8_3546_MONOMER

84. MNXR20006_i, EC 4.2.1.59
   H2O + a crotonyl-[acp] ⇌ a (R)-3-hydroxybutanoyl-[acp]  (intracellular)
   Genes: MetaCyc_GJI8_234_MONOMER or MetaCyc_GJI8_1584_MONOMER or MetaCyc_GJI8_3373_MONOMER or MetaCyc_GJI8_3546_MONOMER

85. MNXR62131_i, EC 2.3.1.184
   H(+) + 5'-S-methyl-5'-thioadenosine + HAI-1 + holo-[acyl-carrier protein] ⇌ S-adenosyl-L-methionine + a (R)-3-hydroxybutanoyl-[acp]  (intracellular)
   Genes: MetaCyc_GJI8_4017_MONOMER or MetaCyc_GJI8_5428_MONOMER

86. MNXR49698_i, EC 2.1.1.-
   S-adenosyl-L-homocysteine + a methylated methyl acceptor ⇌ S-adenosyl-L-methionine + a demethylated methyl acceptor  (intracellular)

87. MNXR63937_i
   S-adenosyl-L-homocysteine + a protein containing methylthiolated aspartate ⇌ S-adenosyl-L-methionine + protein polypeptide chain  (intracellular)
   Genes: MetaCyc_GJI8_89_MONOMER

88. MNXR61742_i, EC 3.4.11.15, 3.4.11.20, 3.4.11.21, 3.4.11.3, 3.4.11.6, 3.4.18.1, 3.4.21.-, 3.4.21.1, 3.4.21.10, 3.4.21.100, 3.4.21.102, 3.4.21.103, 3.4.21.106, 3.4.21.107, 3.4.21.108, 3.4.21.109, 3.4.21.112, 3.4.21.117, 3.4.21.118, 3.4.21.12, 3.4.21.19, 3.4.21.2, 3.4.21.20, 3.4.21.25, 3.4.21.26, 3.4.21.3, 3.4.21.34, 3.4.21.35, 3.4.21.36, 3.4.21.37, 3.4.21.39, 3.4.21.4, 3.4.21.48, 3.4.21.49, 3.4.21.50, 3.4.21.53, 3.4.21.57, 3.4.21.59, 3.4.21.61, 3.4.21.62, 3.4.21.63, 3.4.21.64, 3.4.21.65, 3.4.21.66, 3.4.21.67, 3.4.21.70, 3.4.21.71, 3.4.21.76, 3.4.21.78, 3.4.21.79, 3.4.21.80, 3.4.21.81, 3.4.21.82, 3.4.21.90, 3.4.21.91, 3.4.21.92, 3.4.21.93, 3.4.21.94, 3.4.21.96, 3.4.21.97, 3.4.21.99, 3.4.22.1, 3.4.22.10, 3.4.22.15, 3.4.22.16, 3.4.22.2, 3.4.22.25, 3.4.22.27, 3.4.22.3, 3.4.22.30, 3.4.22.31, 3.4.22.32, 3.4.22.33, 3.4.22.34, 3.4.22.35, 3.4.22.37, 3.4.22.38, 3.4.22.39, 3.4.22.41, 3.4.22.42, 3.4.22.43, 3.4.22.44, 3.4.22.46, 3.4.22.47, 3.4.22.48, 3.4.22.50, 3.4.22.51, 3.4.22.52, 3.4.22.6, 3.4.22.67, 3.4.22.7, 3.4.22.8, 3.4.23.1, 3.4.23.12, 3.4.23.16, 3.4.23.18, 3.4.23.19, 3.4.23.2, 3.4.23.20, 3.4.23.21, 3.4.23.22, 3.4.23.23, 3.4.23.24, 3.4.23.25, 3.4.23.26, 3.4.23.28, 3.4.23.29, 3.4.23.3, 3.4.23.30, 3.4.23.31, 3.4.23.32, 3.4.23.34, 3.4.23.40, 3.4.23.41, 3.4.23.42, 3.4.23.44, 3.4.23.47, 3.4.23.49, 3.4.23.5, 3.4.24.1, 3.4.24.11, 3.4.24.12, 3.4.24.15, 3.4.24.17, 3.4.24.18, 3.4.24.20, 3.4.24.21, 3.4.24.22, 3.4.24.23, 3.4.24.24, 3.4.24.25, 3.4.24.26, 3.4.24.27, 3.4.24.28, 3.4.24.29, 3.4.24.30, 3.4.24.31, 3.4.24.33, 3.4.24.34, 3.4.24.35, 3.4.24.36, 3.4.24.37, 3.4.24.38, 3.4.24.39, 3.4.24.40, 3.4.24.41, 3.4.24.42, 3.4.24.43, 3.4.24.44, 3.4.24.45, 3.4.24.46, 3.4.24.47, 3.4.24.48, 3.4.24.49, 3.4.24.50, 3.4.24.51, 3.4.24.52, 3.4.24.53, 3.4.24.54, 3.4.24.6, 3.4.24.60, 3.4.24.61, 3.4.24.62, 3.4.24.63, 3.4.24.65, 3.4.24.66, 3.4.24.67, 3.4.24.69, 3.4.24.72, 3.4.24.73, 3.4.24.74, 3.4.24.78, 3.4.24.81, 3.4.24.83, 3.4.24.85, 3.4.25.1, 5.3.4.1
   protein polypeptide chain ⇌ a peptide  (intracellular)
   Genes: MetaCyc_GJI8_3914_MONOMER or MetaCyc_GJI8_4939_MONOMER or MetaCyc_GJI8_449_MONOMER or MetaCyc_GJI8_1803_MONOMER or MetaCyc_GJI8_2439_MONOMER or MetaCyc_GJI8_2582_MONOMER or MetaCyc_GJI8_2811_MONOMER or MetaCyc_GJI8_3273_MONOMER or MetaCyc_GJI8_3601_MONOMER or MetaCyc_GJI8_1509_MONOMER or MetaCyc_GJI8_3349_MONOMER or MetaCyc_GJI8_3347_MONOMER

89. MNXR61958_i, EC 2.3.2.2
   5-L-glutamyl amino acid + a peptide ⇌ a (5-L-glutamyl)-L-peptide + an L-amino acid  (intracellular)
   Genes: MetaCyc_GJI8_1379_MONOMER or MetaCyc_GJI8_2376_MONOMER or MetaCyc_GJI8_3676_MONOMER

90. MNXR61739_i, EC 3.4.11.1, 3.4.11.14, 3.4.11.16, 3.4.11.9, 3.4.16.5, 3.4.17.1, 3.4.17.18, 3.4.17.19
   H2O + a peptide ⇌ an L-amino acid + a peptide  (intracellular)
   Genes: MetaCyc_GJI8_1135_MONOMER or MetaCyc_GJI8_4398_MONOMER or MetaCyc_GJI8_2947_MONOMER

91. MNXR61750_i, EC 3.4.13.19
   dipeptide ⇌ 2 an L-amino acid  (intracellular)
   Genes: MetaCyc_GJI8_4413_MONOMER

92. MNXR61786_i, EC 3.4.21.89
   H2O + a peptide with a leader sequence ⇌ a leader sequence + a peptide  (intracellular)
   Genes: MetaCyc_GJI8_2814_MONOMER

93. MNXR61754_i, EC 3.4.14.11
   H2O + protein polypeptide chain ⇌ a peptide + dipeptide  (intracellular)
   Genes: MetaCyc_GJI8_3473_MONOMER

94. MNXR61809_i, EC 3.4.24.57
   H2O + a O-sialoglycoprotein ⇌ a peptide  (intracellular)
   Genes: MetaCyc_GJI8_3227_MONOMER or MetaCyc_GJI8_5115_MONOMER

95. MNXR61806_i, EC 3.4.24.32, 3.5.1.28
   H2O + peptidoglycan ⇌ N-acetylmuramate + a peptide  (intracellular)
   Genes: MetaCyc_GJI8_4115_MONOMER or MetaCyc_GJI8_5051_MONOMER or MetaCyc_GJI8_148_MONOMER or MetaCyc_GJI8_2091_MONOMER or MetaCyc_GJI8_2500_MONOMER

96. MNXR61744_i, EC 3.4.11.18
   H2O + a protein with N-terminal methionine ⇌ L-methionine zwitterion + a peptide  (intracellular)
   Genes: MetaCyc_GJI8_3195_MONOMER or MetaCyc_GJI8_3252_MONOMER

97. L-methionine:thioredoxin-disulfide S-oxidoreductase [L-methionine (R)-S-oxide-forming], EC 1.8.4.14
   thioredoxin + L-methionine (R)-S-oxide zwitterion ⇌ thioredoxin disulfide + H2O + L-methionine zwitterion  (intracellular)
   Genes: MetaCyc_GJI8_3371_MONOMER
   KEGG R07608

98. MNXR49860_i, EC 2.8.1.-
   H(+) + S-adenosyl-L-homocysteine + 5'-deoxyadenosine + L-methionine zwitterion + an unsulfurated sulfur acceptor + 2-methylthio-N-6-isopentyl adenosine-37 tRNA ⇌ 2 S-adenosyl-L-methionine + N-6-isopentyl adenosine-37 tRNA + S-sulfanyl-[acceptor]  (intracellular)
   Genes: MetaCyc_GJI8_5237_MONOMER or MetaCyc_GJI8_2358_MONOMER

99. MNXR49618_i
   an L-cysteine desulfurase + S-sulfanyl-[acceptor] ⇌ an [L-cysteine desulfurase]-S-sulfanyl-L-cysteine + a sulfur acceptor  (intracellular)
   Genes: MetaCyc_GJI8_3607_MONOMER or MetaCyc_GJI8_5162_MONOMER or MetaCyc_GJI8_3103_MONOMER

100. MNXR24160_i, EC 2.8.1.7
   L-cysteine zwitterion + an L-cysteine desulfurase ⇌ L-alanine zwitterion + an [L-cysteine desulfurase]-S-sulfanyl-L-cysteine  (intracellular)
   Genes: MetaCyc_GJI8_3607_MONOMER or MetaCyc_GJI8_5162_MONOMER or MetaCyc_GJI8_2887_MONOMER or MetaCyc_GJI8_3103_MONOMER

101. MNXR22265_i
   AMP + an L-cysteine desulfurase + a thiocarboxy-adenylated-[ThiS-Protein] ⇌ an [L-cysteine desulfurase]-S-sulfanyl-L-cysteine + a carboxy-adenylated-[ThiS sulfur-carrier protein]  (intracellular)

102. MNXR24017_i, EC 2.7.7.73
   diphosphate(3-) + a carboxy-adenylated-[ThiS sulfur-carrier protein] ⇌ a ThiS sulfur-carrier protein + ATP  (intracellular)

103. MNXR24802_i, EC 2.8.1.10
   2-iminoacetate + 1-deoxy-D-xylulose 5-phosphate(2-) + a thiocarboxy-adenylated-[ThiS-Protein] ⇌ a ThiS sulfur-carrier protein + 2 H2O + (R,Z)- 2-(2-carboxy-4-methylthiazol-5(2H)-ylidene)ethyl phosphate  (intracellular)
   Genes: MetaCyc_GJI8_1775_MONOMER

104. MNXR62641_i, EC 2.5.1.3
   2 H(+) + 2-Methyl-4-amino-5-hydroxymethylpyrimidine diphosphate + (R,Z)- 2-(2-carboxy-4-methylthiazol-5(2H)-ylidene)ethyl phosphate ⇌ diphosphate(3-) + CO(2) + thiamine(1+) monophosphate(2-)  (intracellular)
   Genes: MetaCyc_GJI8_5071_MONOMER or MetaCyc_GJI8_1776_MONOMER

105. MNXR37884_i, EC 2.3.1.41
   CO(2) + a 3-oxo-myristoyl-[acp] + holo-[acyl-carrier protein] ⇌ a dodecanoyl-[acp] + a malonyl-[acp]  (intracellular)
   Genes: MetaCyc_GJI8_234_MONOMER or MetaCyc_GJI8_1584_MONOMER or MetaCyc_GJI8_2802_MONOMER or MetaCyc_GJI8_2806_MONOMER or MetaCyc_GJI8_3373_MONOMER or MetaCyc_GJI8_3546_MONOMER